One subsystem of R_gnavus (DriesClose/Validation-PaRMMoSaHN), a genome-scale metabolic model of an organism or community that the file does not name: 31 reactions and 25 genes.

- H2O + ATP → Phosphate + H+ + ADP in the cytosol. ATP phosphohydrolase (protein-secreting) (EC 7.1.2.2, 3.6.3.14), encoded by ((BPNJPA_13675 or BPNJPA_14265 or BPNJPA_14785) and BPNJPA_14775) or BPNJPA_01335 or BPNJPA_03120 or BPNJPA_03180 or BPNJPA_03185 or BPNJPA_04780 or BPNJPA_08015 or BPNJPA_08020 or BPNJPA_08890 or BPNJPA_08895 or BPNJPA_09160 or BPNJPA_10130 or BPNJPA_11895 or BPNJPA_11900 or BPNJPA_12110 or BPNJPA_13490 or BPNJPA_13495 or BPNJPA_14625 or BPNJPA_14630 or BPNJPA_15245. KEGG R00086; MetaNetX MNXR96131.
- H2O + UTP → Phosphate + H+ + UDP in the cytosol. UTP phosphohydrolase (EC 3.6.1.15), no gene assigned. KEGG R00159; MetaNetX MNXR101933.
- H2O + AMP → Phosphate + Adenosine in the cytosol. Adenosine 5'-monophosphate phosphohydrolase (EC 3.1.3.5), encoded by BPNJPA_06165. KEGG R00183; MetaNetX MNXR102037.
- H2O + GTP → Phosphate + H+ + GDP in the cytosol. GTP phosphohydrolase (vesicle-releasing) (EC 3.6.1.15), no gene assigned. KEGG R00335; MetaNetX MNXR102043.
- H2O + CMP → Phosphate + Cytidine in the cytosol. Cytidine-5'-monophosphate phosphohydrolase (EC 3.1.3.5), encoded by BPNJPA_06165. KEGG R00511; MetaNetX MNXR102034.
- NH3 + ATP + UTP → Phosphate + 2 H+ + ADP + CTP in the cytosol. UTP:ammonia ligase(ADP-forming) (EC 6.3.4.2), encoded by BPNJPA_04815. KEGG R00571; MetaNetX MNXR96944.
- H2O + CTP → Phosphate + H+ + CDP in the cytosol. CTP phosphohydrolase (EC 3.6.1.15), no gene assigned. KEGG R00569; MetaNetX MNXR102045.
- H2O + ATP + L-Glutamine + UTP → Phosphate + 2 H+ + ADP + L-Glutamate + CTP in the cytosol. UTP:L-glutamine amido-ligase (ADP-forming) (EC 6.3.4.2), encoded by BPNJPA_04815. KEGG R00573; MetaNetX MNXR96945.
- H2O + TPP → Phosphate + 2 H+ + Thiamine phosphate in the cytosol. Thiamin diphosphate phosphohydrolase (EC 3.6.1.15), no gene assigned. KEGG R00615; MetaNetX MNXR104756.
- H2O + ITP → Phosphate + H+ + IDP in the cytosol. ITP phosphohydrolase (EC 3.6.1.15), no gene assigned. KEGG R00719; MetaNetX MNXR100892.
- H2O + UMP → Phosphate + Uridine in the cytosol. Uridine 5'-monophosphate phosphohydrolase (EC 3.1.3.5), encoded by BPNJPA_06165. KEGG R00963; MetaNetX MNXR102032.
- H2O + IMP → Phosphate + Inosine in the cytosol. Inosine 5'-monophosphate phosphohydrolase (EC 3.1.3.5), encoded by BPNJPA_06165. KEGG R01126; MetaNetX MNXR102030.
- H2O + GMP → Phosphate + Guanosine in the cytosol. Guanosine 5'-monophosphate phosphohydrolase (EC 3.1.3.5), encoded by BPNJPA_06165. KEGG R01227; MetaNetX MNXR100381.
- H2O + dTMP → Phosphate + Thymidine in the cytosol. Thymidylate 5'-phosphohydrolase (EC 3.1.3.5), encoded by BPNJPA_06165. KEGG R01569; MetaNetX MNXR102035.
- H2O + dCMP → Phosphate + Deoxycytidine in the cytosol. 2'-Deoxycytidine 5'-monophosphate phosphohydrolase (EC 3.1.3.5), encoded by BPNJPA_06165. KEGG R01664; MetaNetX MNXR102033.
- H2O + dGMP → Phosphate + Deoxyguanosine in the cytosol. 2'-Deoxyguanosine 5'-monophosphate phosphohydrolase (EC 3.1.3.5), encoded by BPNJPA_06165. KEGG R01968; MetaNetX MNXR102038.
- H2O + dAMP → Phosphate + Deoxyadenosine in the cytosol. 2'-Deoxyadenosine 5'-monophosphate phosphohydrolase (EC 3.1.3.5), encoded by BPNJPA_06165. KEGG R02088; MetaNetX MNXR102036.
- H2O + dUMP → Phosphate + Deoxyuridine in the cytosol. 2'-Deoxyuridine 5'-monophosphate phosphohydrolase (EC 3.1.3.5), encoded by BPNJPA_06165. KEGG R02102; MetaNetX MNXR102028.
- H2O + NTP → Phosphate + H+ + NDP in the cytosol. NTP phosphohydrolase (EC 3.6.1.15), no gene assigned. KEGG R02319; MetaNetX MNXR107440.
- H2O + Nicotinamide ribonucleotide → Phosphate + N-Ribosylnicotinamide in the cytosol. Nicotinamide ribonucleotide phosphohydrolase (EC 3.1.3.5), encoded by BPNJPA_06165. KEGG R02323; MetaNetX MNXR101970.
- H2O + dUTP → Phosphate + H+ + dUDP in the cytosol. dUTP nucleotidohydrolase (EC 3.6.1.15), no gene assigned. KEGG R02330; MetaNetX MNXR102047.
- H2O + XMP → Phosphate + Xanthosine in the cytosol. Xanthosine 5'-phosphate phosphohydrolase (EC 3.1.3.5), encoded by BPNJPA_06165. KEGG R02719; MetaNetX MNXR102029.
- H2O + Nicotinate ribonucleotide → Phosphate + Nicotinate D-ribonucleoside in the cytosol. Nicotinate D-ribonucleotide phosphohydrolase (EC 3.1.3.5), encoded by BPNJPA_06165. KEGG R03346; MetaNetX MNXR102027.
- H2O + 5'-Ribonucleotide → Phosphate + H+ + Ribonucleoside in the cytosol. 5'-ribonucleotide phosphohydrolase (EC 3.1.3.5), encoded by BPNJPA_06165. KEGG R07297; MetaNetX MNXR110972.
- H2O + dIMP → Phosphate + Deoxyinosine in the cytosol. 5'-nucleotidase (dIMP) (EC 3.1.3.5), encoded by BPNJPA_06165.
- H2O + dITP → Phosphate + H+ + dIDP in the cytosol. nucleoside-triphosphatase (dITP) (EC 3.6.1.15), no gene assigned.
- H2O + XTP → Phosphate + H+ + XDP in the cytosol. nucleoside-triphosphatase (XTP) (EC 3.6.1.15), no gene assigned. MetaNetX MNXR102041.
- H2O + dGTP → Phosphate + H+ + dGDP in the cytosol. nucleoside triphosphate phosphohydrolase (EC 3.6.1.15), no gene assigned. MetaNetX MNXR102044.
- H2O + dATP → Phosphate + H+ + dADP in the cytosol. nucleoside triphosphate phosphohydrolase (EC 3.6.1.15), no gene assigned. MetaNetX MNXR102042.
- H2O + dCTP → Phosphate + H+ + dCDP in the cytosol. nucleoside triphosphate phosphohydrolase (EC 3.6.1.15), no gene assigned. MetaNetX MNXR102046.
- H2O + TTP → Phosphate + H+ + dTDP in the cytosol. NUCLEOSIDE-TRIPHOSPHATASE-RXN (EC 3.6.1.15), no gene assigned.

Genes: BPNJPA_13675, BPNJPA_14265, BPNJPA_14785, BPNJPA_14775, BPNJPA_01335, BPNJPA_03120, BPNJPA_03180, BPNJPA_03185, BPNJPA_04780, BPNJPA_08015, BPNJPA_08020, BPNJPA_08890, BPNJPA_08895, BPNJPA_09160, BPNJPA_10130, BPNJPA_11895, BPNJPA_11900, BPNJPA_12110, BPNJPA_13490, BPNJPA_13495, BPNJPA_14625, BPNJPA_14630, BPNJPA_15245, BPNJPA_06165, BPNJPA_04815

Subsystem: UTP and CTP dephosphorylation I